genome-scale metabolic model for Pseudomonas aeruginosa PAO1 (medeirosfilho1/Integration-paeruginosa): Phenylalanine metabolism
Organism: Pseudomonas aeruginosa PAO1
16 reactions and 28 genes.

1. L-Phenylalanine:2-oxoglutarate aminotransferase (rxn00493), EC 2.6.1.1, 2.6.1.5, 2.6.1.57
   L-Glutamate + Phenylpyruvate <=> 2-Oxoglutarate + L-Phenylalanine  (cytosol)
   Genes: (phhC) or (PA2531) or (PA3139) or (hisC2) or (hisC1)
   Note: PROTEIN_ASSOCIATION: HisC2 or PA2531 or HisC1 or PhhC or PA3139
PROTEIN_CLASS: 2.6.1.9|2.6.1.57
SOURCE: iMO1056|Opt208964
DGR: 0
DGR_ERROR: 2
KEGG: R00694
METACYC: PHEAMINOTRANS-RXN.c|RXN-10814.c
BIGG: ARO9_1|PHETA1
IMO1056: PHETA1
KEGG_PATHWAY: Phenylalanine metabolism|Phenylalanine, tyrosine and tryptophan biosynthesis|Tropane, piperidine and pyridine alkaloid biosynthesis
METACYC_PATHWAY: ALL-CHORISMATE-PWY|ANAPHENOXI-PWY|AROMATIC-COMPOUNDS-DEGRADATION|Amino-Acid-Biosynthesis|Amino-Acid-Degradation|BENZCOA-PWY|Biosynthesis|COMPLETE-ARO-PWY|Degradation|IND-AMINO-ACID-SYN|PHENYLALANINE-DEG|PH

2. L-Phenylalanine,tetrahydrobiopterin:oxygen oxidoreductase (rxn01315), EC 1.14.16.1
   O2 + L-Phenylalanine + Tetrahydrobiopterin => H2O + L-Tyrosine + Dihydrobiopterin  (cytosol)
   Genes: phhA
   Note: PROTEIN_ASSOCIATION: PhhA
PROTEIN_CLASS: 1.14.16.1
SOURCE: Opt208964
DGR: -91.28
DGR_ERROR: 1.9
KEGG: R01795
METACYC: null
BIGG: PHE4MO|PHETHPTOX
IMO1056: null
KEGG_PATHWAY: Phenylalanine metabolism|Phenylalanine, tyrosine and tryptophan biosynthesis
METACYC_PATHWAY: null
MODELSEED_PATHWAY: Scenario:Aromatic amino acid degradation/Phenylalanine to Tyrosine;Scenario:Aromatic amino acid degradation/Homoprotocatechuate to Pyruvate and Succinate semialdehyde;Scenario:Aromatic amino acid degradation/Tyrosine to Tyramine
REFERENCES: null

3. 4a-hydroxytetrahydrobiopterin hydro-lyase (rxn03236), EC 4.2.1.96
   H2O + Dihydrobiopterin <=> 4a-Hydroxytetrahydrobiopterin  (cytosol)
   Genes: phhB
   Note: PROTEIN_ASSOCIATION: PhhB
PROTEIN_CLASS: 4.2.1.96
SOURCE: iMO1056|Opt208964
DGR: 0.37
DGR_ERROR: 3.35
KEGG: R04734
METACYC: null
BIGG: 4AHD2
IMO1056: 4AHD2
KEGG_PATHWAY: null
METACYC_PATHWAY: null
MODELSEED_PATHWAY: Scenario:Pterin biosynthesis/GTP to Tetrahydrobiopterin;Scenario:Pterin biosynthesis/Dihydrobiopterin to Tetrahydrobiopterin
REFERENCES: null

4. 4a-hydroxytetrahydrobiopterin dehydratase (rxn13714), EC 4.2.1.96
   H2O + Dihydrobiopterin <=> (6R)-6-(L-erythro-1,2-Dihydroxypropyl)-5,6,7,8-tetrahydro-4a-hydroypterin  (cytosol)
   Genes: phhB
   Note: PROTEIN_ASSOCIATION: PhhB
PROTEIN_CLASS: 4.2.1.96
SOURCE: iMO1056
DGR: -92.45
DGR_ERROR: 2.76
KEGG: null
METACYC: null
BIGG: 4AHD|HTHBPD
IMO1056: 4AHD
KEGG_PATHWAY: null
METACYC_PATHWAY: null
MODELSEED_PATHWAY: null
REFERENCES: null

5. L-phenylalanine,tetrahydrobiopterin:oxygen (rxn04989), EC 1.14.16.1
   O2 + L-Phenylalanine + Tetrahydrobiopterin => L-Tyrosine + 4a-Hydroxytetrahydrobiopterin  (cytosol)
   Genes: phhA
   Note: PROTEIN_ASSOCIATION: PhhA
PROTEIN_CLASS: 1.14.16.1
SOURCE: iMO1056|Opt208964
DGR: -91.65
DGR_ERROR: 3.35
KEGG: R07211
METACYC: null
BIGG: PHE4MOi3
IMO1056: PHE4MOi3
KEGG_PATHWAY: null
METACYC_PATHWAY: null
MODELSEED_PATHWAY: Scenario:Pterin biosynthesis/GTP to Tetrahydrobiopterin;Scenario:Pterin biosynthesis/Dihydrobiopterin to Tetrahydrobiopterin
REFERENCES: null

6. L-Phenylalanine ammonia-lyase (rxn00495), EC 4.3.1.24, 4.3.1.25, 4.3.1.5
   NH3 + L-Phenylalanine => (E)-Cinnamate  (cytosol)
   Genes: PA5093
   Note: PROTEIN_ASSOCIATION: PA5093
PROTEIN_CLASS: 4.3.1.24|4.3.1.25
SOURCE: Curation
DGR: -0.19
DGR_ERROR: 0.89
KEGG: R00697
METACYC: 4.3.1.25-RXN.c|PHENYLALANINE-AMMONIA-LYASE-RXN.c
BIGG: null
IMO1056: null
KEGG_PATHWAY: Phenylalanine metabolism|Phenylpropanoid biosynthesis
METACYC_PATHWAY: ALKALOIDS-SYN|AROMATIC-COMPOUNDS-BIOSYN|BENZENOID-SYN|Benzoate-Biosynthesis|Biosynthesis|CINNAMATE-SYN|Cell-Structure-Biosynthesis|Metabolic-Clusters|N-CONTAINING-SECONDARY-CMPD-SYN|PHENYLPROPANOID-SYN|PLANT-CELL-STRUCTURE|POLYKETIDE-SYN|PWY-1121|PWY-5883|PWY-6432|PWY-6443|PWY-6444|PWY-6446|PWY-6457|PWY1F-467|SEC

7. D-Amino acid dehydrogenase (rxn08291), EC 1.4.99.1
   H2O + FAD + D-Alanine => NH3 + Pyruvate + FADH2  (cytosol)
   Genes: dadA
   Note: PROTEIN_ASSOCIATION: DadA
PROTEIN_CLASS: 1.4.99.1
SOURCE: iMO1056|Opt208964
DGR: -0.63
DGR_ERROR: 1.99
KEGG: null
METACYC: null
BIGG: DAAD
IMO1056: DAAD
KEGG_PATHWAY: null
METACYC_PATHWAY: null
MODELSEED_PATHWAY: null
REFERENCES: null

8. Phenethylamine:oxygen oxidoreductase (deaminating) (rxn01903), EC 1.4.3.21, 1.4.3.4, 1.4.3.6
   H2O + O2 + Phenethylamine => NH3 + H2O2 + alpha-Tolualdehyde  (cytosol)
   Genes: PA0421
   Note: PROTEIN_ASSOCIATION: PA0421
PROTEIN_CLASS: 1.4.3.4
SOURCE: Curation
DGR: -24.02
DGR_ERROR: 1.04
KEGG: R02613
METACYC: AMINEPHEN-RXN
BIGG: null
IMO1056: null
KEGG_PATHWAY: Phenylethylamine degradation
METACYC_PATHWAY: null
MODELSEED_PATHWAY: null
REFERENCES: null

9. Phenylacetaldehyde:NAD+ oxidoreductase (rxn01840), EC 1.2.1.39, 1.2.1.5
   H2O + NAD + alpha-Tolualdehyde <=> NADH + H+ + PACT  (cytosol)
   Genes: PA4073
   Note: PROTEIN_ASSOCIATION: PA4073
PROTEIN_CLASS: 1.2.1.39
SOURCE: Opt208964
DGR: -9.8
DGR_ERROR: 1.18
KEGG: R02536
METACYC: PHENDEHYD-RXN.c
BIGG: null
IMO1056: null
KEGG_PATHWAY: Phenylalanine metabolism|Styrene degradation
METACYC_PATHWAY: 2PHENDEG-PWY|AMINE-DEG|ANAPHENOXI-PWY|AROMATIC-COMPOUNDS-DEGRADATION|Amino-Acid-Degradation|BENZCOA-PWY|Degradation|PHENYLALANINE-DEG|PWY-6071|PWY-6318|PWY-6534|PWY-6941|Phenolic-Compounds-Degradation|Phenylethylamine-Degradation
MODELSEED_PATHWAY: Scenario:Aromatic Amin Catabolism/Octopamine to Homoprotocatechuate;Scenario:Aromatic Amin Catabolism/Tyramine to Ho

10. Phenylacetate:CoA ligase (rxn01842), EC 6.2.1.30
   ATP + CoA + PACT => PPi + AMP + Phenylacetyl-CoA  (cytosol)
   Genes: PA2557
   Note: PROTEIN_ASSOCIATION: PA2557
PROTEIN_CLASS: 6.2.1.30
SOURCE: Curation
DGR: -21.55
DGR_ERROR: 1.23
KEGG: R02539
METACYC: RXN-10819.c
BIGG: PACCOALr
IMO1056: null
KEGG_PATHWAY: Phenylacetate degradation I (aerobic)
METACYC_PATHWAY: null
MODELSEED_PATHWAY: null
REFERENCES: null

11. RXN0-2042 (rxn99807)
   NADPH + O2 + H+ + Phenylacetyl-CoA => NADP + 2-(1,2-Epoxy-1,2-dihydrophenyl)acetyl-CoA  (cytosol)
   Note: PROTEIN_ASSOCIATION: null
PROTEIN_CLASS: 1.14.13.149
SOURCE: Curation
DGR: -121.91058
DGR_ERROR: 1
KEGG: R09838
METACYC: RXN0-2042
BIGG: null
IMO1056: null
KEGG_PATHWAY: Phenylacetate degradation I (aerobic)
METACYC_PATHWAY: null
MODELSEED_PATHWAY: null
REFERENCES: null

12. RXN0-6510 (rxn99808)
   2-(1,2-Epoxy-1,2-dihydrophenyl)acetyl-CoA => 2-Oxepin-2(3H)-ylideneacetyl-CoA  (cytosol)
   Genes: PA4980
   Note: PROTEIN_ASSOCIATION: PA4980
PROTEIN_CLASS: 5.3.3.8
SOURCE: Curation
DGR: 59.64
DGR_ERROR: 1
KEGG: R09837
METACYC: RXN0-6510
BIGG: null
IMO1056: null
KEGG_PATHWAY: Phenylacetate degradation I (aerobic)
METACYC_PATHWAY: null
MODELSEED_PATHWAY: null
REFERENCES: null

13. RXNMETA-12671 (rxn99809)
   H2O + 2-Oxepin-2(3H)-ylideneacetyl-CoA => 3-Oxo-5,6-didehydrosuberyl-CoA semialdehyde  (cytosol)
   Genes: PA4899
   Note: PROTEIN_ASSOCIATION: PA4899
PROTEIN_CLASS: 3.3.2.12
SOURCE: Curation
DGR: 4.9769897
DGR_ERROR: 1
KEGG: R09836
METACYC: RXNMETA-12671
BIGG: null
IMO1056: null
KEGG_PATHWAY: Phenylacetate degradation I (aerobic)
METACYC_PATHWAY: null
MODELSEED_PATHWAY: null
REFERENCES: null

14. RXNMETA-12672 (rxn99810)
   H2O + NADP + 3-Oxo-5,6-didehydrosuberyl-CoA semialdehyde => NADPH + 2 H+ + 3-Oxo-5,6-didehydrosuberyl-CoA  (cytosol)
   Genes: PA4899
   Note: PROTEIN_ASSOCIATION: PA4899
PROTEIN_CLASS: 1.2.1.91
SOURCE: Curation
DGR: -16.849976
DGR_ERROR: 1
KEGG: R09820
METACYC: RXNMETA-12672
BIGG: null
IMO1056: null
KEGG_PATHWAY: Phenylacetate degradation I (aerobic)
METACYC_PATHWAY: null
MODELSEED_PATHWAY: null
REFERENCES: null

15. RXN0-6512 (rxn99811)
   CoA + 3-Oxo-5,6-didehydrosuberyl-CoA => Acetyl-CoA + 2,3-Didehydroadipyl-CoA  (cytosol)
   Genes: pcaF
   Note: PROTEIN_ASSOCIATION: PcaF
PROTEIN_CLASS: 2.3.1.223
SOURCE: Curation
DGR: 8.610107
DGR_ERROR: 1
KEGG: R09839
METACYC: RXN0-6512
BIGG: null
IMO1056: null
KEGG_PATHWAY: Phenylacetate degradation I (aerobic)
METACYC_PATHWAY: null
MODELSEED_PATHWAY: null
REFERENCES: null

16. RXN0-6513 (rxn99812)
   H2O + 2,3-Didehydroadipyl-CoA => (3S)-3-Hydroxyadipyl-CoA  (cytosol)
   Genes: (PA0744) or (PA0745) or (PA1021) or (PA1240) or (PA1629) or (PA1748) or (PA1821) or (PA2767) or (PA2841) or (faoA) or (PA3426) or (PA3591) or (PA4330) or (PA4980)
   Note: PROTEIN_ASSOCIATION: PA0744 or PA0745 or PA1021 or PA1240 or PA1629 or PA1748 or PA1821 or PA2767 or PA2841 or FaoA or PA3426 or PA3591 or PA4330 or PA4980
PROTEIN_CLASS: 4.2.1.17
SOURCE: Curation
DGR: 2.1629639
DGR_ERROR: 1
KEGG: R06942
METACYC: RXN0-6513
BIGG: null
IMO1056: null
KEGG_PATHWAY: Phenylacetate degradation I (aerobic)
METACYC_PATHWAY: null
MODELSEED_PATHWAY: null
REFERENCES: null

Genes: phhC, PA2531, PA3139, hisC2, hisC1, phhA, PA4073, phhB, dadA, PA5093, PA0421, PA2557, PA4980, PA4899, pcaF, PA0744, PA0745, PA1021, PA1240, PA1629, PA1748, PA1821, PA2767, PA2841, faoA, PA3426, PA3591, PA4330